One subsystem of 470565.129 (emmamglass/ProbioticsAndWomensHealth), a genome-scale metabolic model of Prevotella histicola: 16 reactions and 18 genes.
The model file names no subsystems; reactions are grouped by the subsystem or pathway that their identifiers have in BiGG, VMH, KEGG or MetaCyc, so a group may be only a fragment of its pathway.
Identifiers like pmz:HMPREF0659_A5148 are KEGG genes, often of other species, which seem to stand in for this genome's matching genes.

1. Rxnbwi-19.X, EC 2.7.1.23
   ATP + NAD <=> NADP + ADP + H+  (cytosol)
   Genes: pmz:HMPREF0659_A5148

2. L-Aspartate Oxidase, EC 1.4.3.16
   O2 + L-Aspartate => H2O2 + Iminoaspartate  (cytosol)
   Genes: pje:CRM71_09565

3. Quinolinate Synthase, EC 2.5.1.72
   Glycerone-phosphate + Iminoaspartate => Quinolinate + 2 H2O + Phosphate + H+  (cytosol)
   Genes: pje:CRM71_09570

4. Nicotinate-Nucleotide:Pyrophosphate Phosphoribosyltransferase (Carboxylating), EC 2.4.2.19
   H+ + PRPP + Quinolinate => CO2 + PPi + Nicotinate ribonucleotide  (cytosol)

5. Nicotinate D-ribonucleotide phosphohydrolase, EC 3.1.3.5
   Nicotinate ribonucleotide + H2O => Nicotinate D-ribonucleoside + Phosphate  (cytosol)
   Genes: dun:FDZ78_08885 or ari:UM93_12325 or pmz:HMPREF0659_A6915 or mfn:Ga0123462_0850 or pje:CRM71_02125 or pmz:HMPREF0659_A6072

6. Nicotinate D-ribonucleoside:orthophosphate ribosyltransferase, EC 2.4.2.1
   Nicotinate D-ribonucleoside + Phosphate <=> H+ + Niacin + Ribose 1-phosphate  (cytosol)
   Genes: pje:CRM71_04150

7. Nicotinate Phosphoribosyltransferase, EC 2.4.2.11
   PPi + Nicotinate ribonucleotide <=> PRPP + Niacin  (cytosol)
   Genes: pdn:HMPREF9137_1538

8. Nicotinamidase, EC 3.5.1.19, 3.5.1.4
   H2O + Nicotinamide <=> NH3 + Niacin  (cytosol)
   Genes: pfus:ADJ77_01710

9. N-Ribosylnicotinamide:orthophosphate ribosyltransferase, EC 2.4.2.1
   Phosphate + N-Ribosylnicotinamide <=> Nicotinamide + H+ + Ribose 1-phosphate  (cytosol)
   Genes: pje:CRM71_04150

10. Deamino-NAD+ nucleotidohydrolase, EC 3.6.1.22, 3.6.1.9
   Deamido-NAD + H2O <=> AMP + 2 H+ + Nicotinate ribonucleotide  (cytosol)
   Genes: pbt:ING2E5B_0323 or pje:CRM71_04505

11. Atp:Nicotinamide-Nucleotide Adenylyltransferase, Nucleus, EC 2.7.7.1, 2.7.7.18
   ATP + Nicotinate ribonucleotide => PPi + Deamido-NAD  (cytosol)
   Genes: pfus:ADJ77_05160 or gdj:Gdia_1083

12. Nad(+) Synthase (Glutamine-Hydrolysing), EC 6.3.5.1
   H2O + ATP + L-Glutamine + Deamido-NAD => NAD + PPi + AMP + L-Glutamate + 2 H+  (cytosol)
   Genes: pdn:HMPREF9137_1250

13. Nicotinamide-D-ribonucleotide amidohydrolase, EC 3.5.1.42
   H2O + Nicotinamide ribonucleotide <=> NH3 + Nicotinate ribonucleotide  (cytosol)
   Genes: pdn:HMPREF9137_2324

14. NAD diphosphatase, EC 3.6.1.22, 3.6.1.9
   H2O + NAD => AMP + 2 H+ + Nicotinamide ribonucleotide  (cytosol)
   Genes: pbt:ING2E5B_0323 or pje:CRM71_04505

15. Nicotinamide ribonucleotide phosphohydrolase, EC 3.1.3.5
   Nicotinamide ribonucleotide + H2O <=> N-Ribosylnicotinamide + Phosphate  (cytosol)
   Genes: dun:FDZ78_08885 or ari:UM93_12325 or pmz:HMPREF0659_A6915 or mfn:Ga0123462_0850 or pje:CRM71_02125 or pmz:HMPREF0659_A6072

16. Atp:Nicotinamide-Nucleotide Adenylyltransferase, Nucleus, EC 2.7.7.1, 2.7.7.18
   ATP + Nicotinamide ribonucleotide <=> NAD + PPi  (cytosol)
   Genes: pfus:ADJ77_05160 or gdj:Gdia_1083

Subsystem: Nicotinate and nicotinamide metabolism